One subsystem of iJN678_acetate (SBGlab/PROMICON), a genome-scale metabolic model of an organism or community that the file does not name: 12 reactions and 13 genes.
The model file names no subsystems; reactions are grouped by the subsystem or pathway that their identifiers have in BiGG, VMH, KEGG or MetaCyc, so a group may be only a fragment of its pathway.

1. Beta-D-Glucose-6-phosphate NADP+ 1-oxoreductase, EC 1.1.1.363, 1.1.1.49
   Nicotinamide adenine dinucleotide phosphate + Beta D glucose 6 phosphate -> H+ + Nicotinamide adenine dinucleotide phosphate - reduced + 6-phospho-D-glucono-1,5-lactone  (cytosol)
   Genes: SGL_RS06375

2. 6-phosphogluconolactonase, EC 3.1.1.31
   H2O + 6-phospho-D-glucono-1,5-lactone -> H+ + 6-Phospho-D-gluconate  (cytosol)
   Genes: SGL_RS17560

3. Phosphogluconate dehydrogenase, EC 1.1.1.351, 1.1.1.44
   Nicotinamide adenine dinucleotide phosphate + 6-Phospho-D-gluconate -> Nicotinamide adenine dinucleotide phosphate - reduced + CO2 + D-Ribulose 5-phosphate  (cytosol)
   Genes: SGL_RS12985

4. Ribulose 5-phosphate 3-epimerase, EC 5.1.3.1
   D-Ribulose 5-phosphate <-> D-Xylulose 5-phosphate  (cytosol)
   Genes: SGL_RS09950

5. Transketolase, EC 2.2.1.1
   Alpha-D-Ribose 5-phosphate + D-Xylulose 5-phosphate <-> Glyceraldehyde 3-phosphate + Sedoheptulose 7-phosphate  (cytosol)
   Genes: SGL_RS05660

6. Transaldolase, EC 2.2.1.2
   Glyceraldehyde 3-phosphate + Sedoheptulose 7-phosphate <-> D-Erythrose 4-phosphate + D-Fructose 6-phosphate  (cytosol)
   Genes: SGL_RS03080

7. Sedoheptulose 1,7-bisphosphate D-glyceraldehyde-3-phosphate-lyase, EC 4.1.2, 4.1.2.13
   Sedoheptulose 1,7-bisphosphate <-> D-Erythrose 4-phosphate + Dihydroxyacetone phosphate  (cytosol)
   Genes: SGL_RS13385 or SGL_RS11345

8. Transketolase, EC 2.2.1.1
   D-Erythrose 4-phosphate + D-Xylulose 5-phosphate <-> Glyceraldehyde 3-phosphate + D-Fructose 6-phosphate  (cytosol)
   Genes: SGL_RS05660

9. Phosphofructokinase (s7p), EC 2.7.1, 2.7.1.11
   ATP + Sedoheptulose 7-phosphate -> ADP + H+ + Sedoheptulose 1,7-bisphosphate  (cytosol)
   Genes: SGL_RS16400 or SGL_RS03255

10. Sedoheptulose-bisphosphatase, EC 3.1.3.11, 3.1.3.37
   H2O + Sedoheptulose 1,7-bisphosphate -> Phosphate + Sedoheptulose 7-phosphate  (cytosol)
   Genes: SGL_RS09170

11. Ribose-5-phosphate isomerase, EC 5.3.1.6
   Alpha-D-Ribose 5-phosphate <-> D-Ribulose 5-phosphate  (cytosol)
   Genes: SGL_RS14580 or SGL_RS10960

12. Glucose 6-phosphate dehydrogenase, EC 1.1.1.363, 1.1.1.49
   D-Glucose 6-phosphate + Nicotinamide adenine dinucleotide phosphate -> H+ + Nicotinamide adenine dinucleotide phosphate - reduced + 6-phospho-D-glucono-1,5-lactone  (cytosol)
   Genes: SGL_RS06375

Subsystem: Pentose phosphate pathway